Starch and sucrose metabolism in Latilactobacillus curvatus
Subsystem of Latilactobacillus_curvatus_ELA214117_testmultiplegenomes (TheMEMOLab/SalmonMicrobialGenomeAtlas_SMGA), a genome-scale metabolic model of Latilactobacillus curvatus. It holds 5 reactions and 7 genes.

reaction | equation | compartment | EC | gene rule | PMID
BGLA: 1,4-beta-D-Glucan glucohydrolase | cellobiose + H2O → 2 D-glucose | cytosol | 3.2.1.21, 3.2.1.74 | Latilactobacillus_curvatus_ELA214117__testmultiplegenomes.RAST.CDS.866 or Latilactobacillus_curvatus_ELA214117__testmultiplegenomes.RAST.CDS.867 or Latilactobacillus_curvatus_ELA214117__testmultiplegenomes.RAST.CDS.868 or Latilactobacillus_curvatus_ELA214117__testmultiplegenomes.RAST.CDS.279 | -
MLTP4: Maltose phosphorylase | Maltose + phosphate ⇌ beta D-Glucose 1-phosphate + D-glucose | cytosol | - | Latilactobacillus_curvatus_ELA214117__testmultiplegenomes.RAST.CDS.1563 | -
TREGLUDR2: alpha,alpha-Trehalose:orthophosphate beta-D-glucosyltransferase | phosphate + Trehalose ⇌ beta D-Glucose 1-phosphate + D-glucose | cytosol | - | Latilactobacillus_curvatus_ELA214117__testmultiplegenomes.RAST.CDS.1563 | -
MALTATr: maltose O-acetyltransferase | Acetyl-CoA + Maltose ⇌ Acetyl-maltose + CoA | cytosol | 2.3.1.79 | Latilactobacillus_curvatus_ELA214117__testmultiplegenomes.RAST.CDS.1549 | -
TRE6PH: trehalose-6-phosphate hydrolase | H2O + alpha,alpha-Trehalose 6-phosphate → D-Glucose 6-phosphate + D-glucose | cytosol | 3.2.1.122, 3.2.1.93 | Latilactobacillus_curvatus_ELA214117__testmultiplegenomes.RAST.CDS.248 | -

Genes: Latilactobacillus_curvatus_ELA214117__testmultiplegenomes.RAST.CDS.866, Latilactobacillus_curvatus_ELA214117__testmultiplegenomes.RAST.CDS.867, Latilactobacillus_curvatus_ELA214117__testmultiplegenomes.RAST.CDS.868, Latilactobacillus_curvatus_ELA214117__testmultiplegenomes.RAST.CDS.279, Latilactobacillus_curvatus_ELA214117__testmultiplegenomes.RAST.CDS.1549, Latilactobacillus_curvatus_ELA214117__testmultiplegenomes.RAST.CDS.1563, Latilactobacillus_curvatus_ELA214117__testmultiplegenomes.RAST.CDS.248